One subsystem of Path2Models BMID000000140489, a genome-scale metabolic model of Cyclobacterium marinum (strain ATCC 25205 / DSM 745): 3 reactions and 2 genes.
The model assigns no subsystems; reactions are grouped by the KEGG pathway of their KEGG reaction, so a group may be only a fragment of its pathway. Arrows are two-way because the pipeline did not curate directions.

1. R08042, EC 1.-.-.-
   H2O + 2-hydroxylamino-4,6-dinitrotoluene + 2 NAD(+) ⇌ 2 H(+) + 2 NADH(2-) + 2,4,6-trinitrotoluene  (intracellular)
   Genes: Cycma_3380 or Cycma_4004

2. R08017, EC 1.-.-.-
   2 H(+) + 2 NADH(2-) + 2,4,6-trinitrotoluene ⇌ 4-hydroxylamino-2,6-dinitrotoluene + H2O + 2 NAD(+)  (intracellular)
   Genes: Cycma_3380 or Cycma_4004

3. R08014, EC 1.-.-.-, 1.7.1.-
   2 H(+) + 2,4,6-trinitrotoluene + 2 NADPH ⇌ 4-hydroxylamino-2,6-dinitrotoluene + H2O + 2 NADP(+)  (intracellular)
   Genes: Cycma_3380 or Cycma_4004

Genes: Cycma_3380, Cycma_4004

Subsystem: Nitrotoluene degradation